Sulfur metabolism in Enterobacter cloacae EcWSU1
Subsystem of AGORA 1.03 Enterobacter cloacae EcWSU1, a genome-scale metabolic model of Enterobacter cloacae EcWSU1. It holds 9 reactions and 10 genes.

- Menaquinol 8 + Phosphoadenosine phosphosulfate -> 2 H+ + Menaquinone 8 + adenosine 3,5-bismonophosphate(4-) + Sulfite in the cytosol. Adenosine phosphosulfate reductase (Menaquinol), encoded by 1045856.3.peg.3488.
- hydrogen cyanide + thiosulfate(2-) <-> H+ + Sulfite + thiocyanate in the cytosol. Thiosulfate Sulfurtransferase, encoded by g.23417.CDS.4494.
- 2-Demethylmenaquinol 8 [cytosol] + Dimethyl sulfoxide [extracellular space] -> 2-Demethylmenaquinone 8 [cytosol] + Dimethyl sulfide [extracellular space] + H2O [extracellular space]. Dimethyl sulfoxide reductase (2-demethylmenaquinone), encoded by 1045856.3.peg.1941.
- Dimethyl sulfoxide [extracellular space] + Menaquinol 8 [cytosol] -> Dimethyl sulfide [extracellular space] + H2O [extracellular space] + Menaquinone 8 [cytosol]. Dimethyl sulfoxide reductase (Menaquinol), encoded by 1045856.3.peg.1941.
- ATP + GTP + H2O + sulfate -> 5-adenylyl sulfate(2-) + GDP + phosphate + Diphosphate in the cytosol. Sulfate adenyltransferase (EC 2.7.7.4), encoded by 1045856.3.peg.3484 or 1045856.3.peg.3485.
- 2-Oxoglutarate + O2 + Taurine -> Aminoacetaldehyde + CO2 + H+ + Sulfite + Succinate in the cytosol. Taurine dioxygenase (EC 1.14.11.17), encoded by g.23417.CDS.342.
- Reduced FMN + O2 + Taurine -> Aminoacetaldehyde + FMN + H2O + H+ + Sulfite in the cytosol. FMN-dependent monooxygenase taurine, encoded by g.23417.CDS.1364.
- H2O + Phosphoadenosine phosphosulfate + Reduced thioredoxin -> AMP + 2 H+ + phosphate + Sulfite + Oxidized thioredoxin in the cytosol. AMP,sulfite:thioredoxin-disulfide oxidoreductase(adenosine-5-phosphosulfate-forming), encoded by g.23417.CDS.3762 and unknown gene.
- H+ + NADPH + Oxidized thioredoxin <-> NADP+ + Reduced thioredoxin in the cytosol. Thioredoxin reductase (EC 1.8.1.9), encoded by g.23417.CDS.1123 or g.23417.CDS.1716.